One subsystem of blankName (saracardoso/Metabolic_Models), a genome-scale metabolic model of Homo sapiens: 87 reactions and 108 genes.

- 5-pp-inspP5 + H2O => H+ + myo-inositol-hexakisphosphate + Pi in the nucleus. MAR07654 (EC 2.7.4.21), encoded by IP6K2 or PPIP5K2 or IP6K3 or PPIP5K1 or IP6K1. Closed in the default model.
- 1D-myo-inositol-1,3,4,6-tetrakisphosphate + ATP => 1D-myo-inositol-1,3,4,5,6-pentakisphosphate + ADP + H+ in the nucleus. MAR08800 (EC 2.7.1.151), encoded by IPMK.
- 1D-myo-inositol-bisdiphosphate-tetrakisphosphate + 2 H2O => 1D-myo-inositol-1,3,4,5,6-pentakisphosphate + H+ + Pi + PPi in the nucleus. MAR08836 (EC 2.7.4.21), encoded by IP6K2 or PPIP5K2 or IP6K3 or PPIP5K1 or IP6K1. Closed in the default model.
- H2O + PI pool => 1,2-diacylglycerol-LD-PI pool + H+ + inositol-1-phosphate in the cytosol. MAR00663 (EC 3.1.4.11), encoded by PLCB4 or PLCH1 or PLCD4 or PLCL1 or PLCG1 or PLCB2 or PLCE1 or PLCZ1 or PLCH2 or PLCB3 or PLCL2 or PLCD3 or PLCB1 or PLCD1 or PLCG2 or PLCXD2. PMID 11509606, 7356635. Closed in the default model.
- inositol-1-phosphate => glucose-6-phosphate in the cytosol. MAR04308 (EC 5.5.1.4), encoded by ISYNA1. PMID 12941308.
- glucose-6-phosphate => 1D-myo-inositol-3-phosphate in the cytosol. MAR06572 (EC 5.5.1.4), encoded by ISYNA1.
- 1D-myo-inositol-3-phosphate + H2O => inositol + Pi in the cytosol. MAR06571 (EC 3.1.3.25), encoded by BPNT2 or IMPA1 or IMPA2.
- inositol + O2 => glucuronate + H+ + H2O in the cytosol. MAR06539 (EC 1.13.99.1), encoded by MIOX. PMID 15504367, 2226462, 6822903. Closed in the default model.
- H2O + inositol-1-phosphate => inositol + Pi in the cytosol. MAR06540 (EC 3.1.3.25), encoded by BPNT2 or IMPA1 or IMPA2. PMID 1319157, 2829849, 2906139, 2999094. Closed in the default model.
- ATP + PI pool => 1-phosphatidyl-1D-myo-inositol-3-phosphate + ADP + H+ in the cytosol. MAR06542 (EC 2.7.1.137), encoded by PIK3C3.
- 1-phosphatidyl-1D-myo-inositol-3-phosphate + H2O => PI pool + Pi in the cytosol. MAR06543 (EC 3.1.3.64), encoded by MTMR12 or MTM1. PMID 7556092.
- ATP + PI pool => 1-phosphatidyl-1D-myo-inositol-4-phosphate + ADP + H+ in the cytosol. MAR06546 (EC 2.7.1.67), encoded by PI4K2B or PI4KB or PI4K2A or PI4KA. PMID 7556092.
- 1-phosphatidyl-1D-myo-inositol-4-phosphate + H2O => PI pool + Pi in the cytosol. MAR06547 (EC 3.1.3.-), encoded by MTMR7 or PHPT1 or MTMR1 or MTMR2 or MTMR8 or TNS2 or NT5DC3 or FIG4 or PLPPR5 or NT5C or SGPP1 or CTDSPL2 or PTPRQ or MTMR6 or DUSP11 or PTPDC1 or PLPP7 or SGPP2 or MTMR14 or INPPL1 or PMPCA or INPP5F or NT5M or PLPP6 or SACM1L or MDP1. PMID 7556092. Closed in the default model.
- ATP + PI pool => 1-phosphatidyl-1D-myo-inositol-5-phosphate + ADP + H+ in the cytosol. MAR06579 (EC 2.7.1.68), encoded by PIP5K1B or PIP5K1A or PIP5KL1 or PIP5K1C. PMID 9211928, 10231032, 11493657, 10358929. Closed in the default model.
- 1-phosphatidyl-1D-myo-inositol-5-phosphate + ATP => ADP + H+ + phosphatidylinositol-4,5-bisphosphate in the cytosol. MAR06554 (EC 2.7.1.149), encoded by PIP4K2A or PIP4K2C or PIP4K2B. PMID 9356448, 7567999, 11756679, 9295334, 7567999, 11756679, 9356448, 7556092. Closed in the default model.
- H2O + phosphatidylinositol-4,5-bisphosphate => 1-phosphatidyl-1D-myo-inositol-4-phosphate + Pi in the cytosol. MAR06552 (EC 3.1.3.36), encoded by SYNJ2 or OCRL or INPP5E or SYNJ1 or INPP5B. Closed in the default model.
- 1-phosphatidyl-1D-myo-inositol-4-phosphate + ATP => 1-phosphatidyl-1D-myo-inositol-3,4-bisphosphate + ADP + H+ in the cytosol. MAR06548 (EC 2.7.1.154), encoded by (PIK3C2A and PIK3C2B) or PIK3C2G or PIK3R5. Closed in the default model.
- 1-phosphatidyl-1D-myo-inositol-3,4-bisphosphate + H2O => 1-phosphatidyl-1D-myo-inositol-3-phosphate + Pi in the cytosol. MAR06549 (EC 3.1.3.66), encoded by INPP4A or INPP4B.
- 1-phosphatidyl-1D-myo-inositol-3-phosphate + ATP => 1-phosphatidyl-myo-inositol-3,5-bisphosphate + ADP + H+ in the cytosol. MAR06544 (EC 2.7.1.150), encoded by PIKFYVE. PMID 9211928, 10231032, 11493657, 10358929.
- 1-phosphatidyl-myo-inositol-3,5-bisphosphate + H2O => 1-phosphatidyl-1D-myo-inositol-3-phosphate + Pi in the cytosol. MAR06545 (EC 3.1.3.-), encoded by MTMR7 or PHPT1 or MTMR1 or MTMR2 or MTMR8 or TNS2 or NT5DC3 or FIG4 or PLPPR5 or NT5C or SGPP1 or CTDSPL2 or PTPRQ or MTMR6 or DUSP11 or PTPDC1 or PLPP7 or SGPP2 or MTMR14 or INPPL1 or PMPCA or INPP5F or ASB12 or NT5M or PLPP6 or SACM1L or MDP1.
- 1-phosphatidyl-1D-myo-inositol-3-phosphate + ATP => 1-phosphatidyl-1D-myo-inositol-3,4-bisphosphate + ADP + H+ in the cytosol. MAR08813 (EC 2.7.1.68), encoded by PIP5K1B or PIP5K1A or PIP5KL1 or PIP5K1C.
- 1-phosphatidyl-1D-myo-inositol-3,4-bisphosphate + H2O => 1-phosphatidyl-1D-myo-inositol-4-phosphate + Pi in the cytosol. MAR06550 (EC 3.1.3.67), encoded by TPTE2 or PTEN. Closed in the default model.
- 1-phosphatidyl-1D-myo-inositol-4-phosphate + ATP => ADP + H+ + phosphatidylinositol-4,5-bisphosphate in the cytosol. MAR06551 (EC 2.7.1.68), encoded by PIP5K1B or PIP5K1A or PIP5KL1 or PIP5K1C. Closed in the default model.
- H2O + phosphatidylinositol-4,5-bisphosphate => 1-phosphatidyl-1D-myo-inositol-5-phosphate + Pi in the cytosol. MAR06553 (EC 3.1.3.78), encoded by PIP4P2 or PIP4P1. Closed in the default model.
- 1-phosphatidyl-1D-myo-inositol-5-phosphate + H2O => PI pool + Pi in the cytosol. MAR06583 (EC 3.1.3.67), encoded by TPTE2 or PTEN. PMID 7556092, 9367831. Closed in the default model.
- 1-phosphatidyl-1D-myo-inositol-5-phosphate + ATP => 1-phosphatidyl-myo-inositol-3,5-bisphosphate + ADP + H+ in the cytosol. MAR06587 (EC 2.7.1.137), encoded by PIK3C3. PMID 9211928, 9043658, 11493657, 10358929. Closed in the default model.
- 1-phosphatidyl-1D-myo-inositol-5-phosphate + ATP => ADP + H+ + phosphatidylinositol-3,5-bisphosphate in the cytosol. MAR08824 (EC 2.7.1.137), encoded by PIK3C3. Closed in the default model.
- H2O + phosphatidylinositol-3,5-bisphosphate => 1-phosphatidyl-1D-myo-inositol-5-phosphate + Pi in the cytosol. MAR06591 (EC 3.1.3.-), encoded by MTMR7 or PHPT1 or MTMR1 or MTMR2 or MTMR8 or TNS2 or NT5DC3 or FIG4 or PLPPR5 or NT5C or SGPP1 or CTDSPL2 or PTPRQ or MTMR6 or DUSP11 or PTPDC1 or PLPP7 or SGPP2 or MTMR14 or INPPL1 or PMPCA or INPP5F or NT5M or PLPP6 or SACM1L or MDP1. PMID 7556092. Closed in the default model.
- ATP + phosphatidylinositol-3,5-bisphosphate => ADP + H+ + phosphatidylinositol-3,4,5-trisphosphate in the cytosol. MAR06595 (EC 2.7.1.68), encoded by PIP5K1B or PIP5K1A or PIP5KL1 or PIP5K1C. PMID 9211928, 10231032, 11493657, 10358929. Closed in the default model.
- H2O + phosphatidylinositol-3,4,5-trisphosphate => phosphatidylinositol-4,5-bisphosphate + Pi in the cytosol. MAR06556 (EC 3.1.3.67), encoded by TPTE2 or PTEN. Closed in the default model.
- ATP + phosphatidylinositol-4,5-bisphosphate => ADP + H+ + phosphatidylinositol-3,4,5-trisphosphate in the cytosol. MAR06555 (EC 2.7.1.153), encoded by (PIK3CA and PIK3R1) or PIK3CB or PIK3R2 or PIK3CG or PIK3R3 or HCST or PIK3R5 or PIK3CD or PIK3R6. Closed in the default model.
- H2O + phosphatidylinositol-3,4,5-trisphosphate => 1-phosphatidyl-1D-myo-inositol-3,4-bisphosphate + Pi in the cytosol. MAR06557 (EC 3.1.3.-), encoded by MTMR7 or PHPT1 or MTMR1 or MTMR2 or MTMR8 or TNS2 or NT5DC3 or FIG4 or PLPPR5 or NT5C or SGPP1 or CTDSPL2 or PTPRQ or MTMR6 or DUSP11 or PTPDC1 or PLPP7 or SGPP2 or MTMR14 or INPPL1 or PMPCA or INPP5F or ASB12 or NT5M or PLPP6 or SACM1L or MDP1. PMID 7556092. Closed in the default model.
- 1-phosphatidyl-1D-myo-inositol-3,4-bisphosphate + ATP => ADP + H+ + phosphatidylinositol-3,4,5-trisphosphate in the cytosol. MAR06592 (EC 2.7.1.68), encoded by PIP5K1B or PIP5K1A or PIP5KL1 or PIP5K1C. PMID 9211928, 10231032, 11493657, 10358929. Closed in the default model.
- H2O + phosphatidylinositol-3,4,5-trisphosphate => phosphatidylinositol-3,5-bisphosphate + Pi in the cytosol. MAR06558 (EC 3.1.3.67), encoded by TPTE2 or PTEN. PMID 7556092. Closed in the default model.
- H2O + phosphatidylinositol-4,5-bisphosphate => 1,2-diacylglycerol-LD-PI pool + D-myo-inositol-1,4,5-trisphosphate + H+ in the cytosol. MAR06559 (EC 3.1.4.11), encoded by PLCB4 or PLCH1 or PLCD4 or PLCL1 or PLCG1 or PLCB2 or PLCE1 or PLCZ1 or PLCH2 or PLCB3 or PLCL2 or PLCD3 or PLCB1 or PLCD1 or PLCG2 or PLCXD2. Closed in the default model.
- D-myo-inositol-1,4,5-trisphosphate + H2O => 1D-myo-inositol-1,4-bisphosphate + Pi in the cytosol. MAR06560 (EC 3.1.3.56), encoded by INPP5A or INPP5K or INPP5J. Closed in the default model.
- 1D-myo-inositol-1,4-bisphosphate + H2O => 1D-myo-inositol-4-phosphate + Pi in the cytosol. MAR06561 (EC 3.1.3.57), encoded by INPP1.
- 1D-myo-inositol-4-phosphate + H2O => inositol + Pi in the cytosol. MAR06562 (EC 3.1.3.25), encoded by BPNT2 or IMPA1 or IMPA2.
- 1D-myo-inositol-1,4-bisphosphate + H2O => inositol-1-phosphate + Pi in the cytosol. MAR08806, no gene assigned. Closed in the default model.
- ATP + D-myo-inositol-1,4,5-trisphosphate => 1D-myo-inositol-1,3,4,5-tetrakisphosphate + ADP + H+ in the cytosol. MAR06563 (EC 2.7.1.127), encoded by ITPKC or ITPKA or ITPKB.
- 1D-myo-inositol-1,3,4,5-tetrakisphosphate + H2O => D-myo-inositol-1,4,5-trisphosphate + Pi in the cytosol. MAR06564 (EC 3.1.3.62), encoded by MINPP1. Closed in the default model.
- ATP + D-myo-inositol-1,4,5-trisphosphate => 1D-myo-inositol-1,4,5,6-tetrakisphosphate + ADP + H+ in the cytosol. MAR06573 (EC 2.7.1.151), encoded by IPMK.
- 1D-myo-inositol-1,4,5,6-tetrakisphosphate + ATP => 1D-myo-inositol-1,3,4,5,6-pentakisphosphate + ADP + H+ in the cytosol. MAR06574 (EC 2.7.1.151), encoded by IPMK.
- 1D-myo-inositol-1,3,4,5,6-pentakisphosphate + ATP => ADP + H+ + myo-inositol-hexakisphosphate in the cytosol. MAR06576 (EC 2.7.1.158), encoded by IPPK.
- ATP + myo-inositol-hexakisphosphate => 5-pp-inspP5 + ADP in the cytosol. MAR07652 (EC 2.7.4.21), encoded by IP6K2 or PPIP5K2 or IP6K3 or PPIP5K1 or IP6K1.
- 5-pp-inspP5 + H2O => H+ + myo-inositol-hexakisphosphate + Pi in the cytosol. MAR07655 (EC 3.6.1.52), encoded by NUDT10 or NUDT4 or NUDT11 or NUDT3. Closed in the default model.
- 5-pp-inspP5 + ATP => 1D-myo-inositol-bisdiphosphate-tetrakisphosphate + ADP in the cytosol. MAR07656 (EC 2.7.4.24), encoded by PPIP5K2 or PPIP5K1.
- 1D-myo-inositol-bisdiphosphate-tetrakisphosphate + 2 H2O => 1D-myo-inositol-1,3,4,5,6-pentakisphosphate + H+ + Pi + PPi in the cytosol. MAR08835 (EC 2.7.4.21), encoded by IP6K2 or PPIP5K2 or IP6K3 or PPIP5K1 or IP6K1.
- 1D-myo-inositol-1,3,4,5,6-pentakisphosphate + H2O => 1D-myo-inositol-1,4,5,6-tetrakisphosphate + Pi in the cytosol. MAR10067, encoded by IPMK.
- 1D-myo-inositol-1,4,5,6-tetrakisphosphate + H2O => D-myo-inositol-1,4,5-trisphosphate + Pi in the cytosol. MAR10068, no gene assigned.
- 1D-myo-inositol-1,3,4,5-tetrakisphosphate + H2O => 1D-myo-inositol-1,3,4-trisphosphate + Pi in the cytosol. MAR06565 (EC 3.1.3.56, 3.1.3.86), encoded by INPP5A or INPP5K or INPP5D or INPP5J.
- 1D-myo-inositol-1,3,4-trisphosphate + ATP => 1D-myo-inositol-1,3,4,5-tetrakisphosphate + ADP + H+ in the cytosol. MAR06566 (EC 2.7.1.159), encoded by ITPK1.
- 1D-myo-inositol-1,3,4-trisphosphate + ATP => 1D-myo-inositol-1,3,4,6-tetrakisphosphate + ADP + H+ in the cytosol. MAR06567 (EC 2.7.1.159), encoded by ITPK1.
- 1D-myo-inositol-1,3,4,6-tetrakisphosphate + ATP => 1D-myo-inositol-1,3,4,5,6-pentakisphosphate + ADP + H+ in the cytosol. MAR06568 (EC 2.7.1.140), encoded by IPMK.
- 1D-myo-inositol-1,3,4-trisphosphate + H2O => 1D-myo-inositol-3,4-bisphosphate + Pi in the cytosol. MAR06569 (EC 3.1.3.57), encoded by INPP1.
- 1D-myo-inositol-3,4-bisphosphate + H2O => 1D-myo-inositol-3-phosphate + Pi in the cytosol. MAR06570 (EC 3.1.3.66), encoded by INPP4A or INPP4B.
- 1D-myo-inositol-1,3,4-trisphosphate + H2O => inositol-1,3-bisphosphate + Pi in the cytosol. MAR08801, no gene assigned.
- H2O + inositol-1,3-bisphosphate => inositol-1-phosphate + Pi in the cytosol. MAR08802, encoded by MTM1.
- 1-phosphatidyl-1D-myo-inositol-4-phosphate + H2O => 1,2-diacylglycerol-LD-PI pool + 1D-myo-inositol-1,4-bisphosphate + H+ in the cytosol. MAR08822 (EC 3.1.4.11), encoded by PLCB4 or PLCH1 or PLCD4 or PLCL1 or PLCG1 or PLCB2 or PLCE1 or PLCZ1 or PLCH2 or PLCB3 or PLCL2 or PLCD3 or PLCB1 or PLCD1 or PLCG2 or PLCXD2. Closed in the default model.
- 1-phosphatidyl-1D-myo-inositol-3-phosphate + ATP => ADP + H+ + phosphatidylinositol-3,5-bisphosphate in the cytosol. MAR08815 (EC 2.7.1.68), encoded by PIP5K1B or PIP5K1A or PIP5KL1 or PIP5K1C. Closed in the default model.
- ATP + PI pool => 1-phosphatidyl-1D-myo-inositol-5-phosphate + ADP + H+ in the Golgi apparatus. MAR06580 (EC 2.7.1.68), encoded by PIP5K1B or PIP5K1A or PIP5KL1 or PIP5K1C. PMID 9211928, 10231032, 11493657, 10358929. Closed in the default model.
- 1-phosphatidyl-1D-myo-inositol-5-phosphate + H2O => PI pool + Pi in the Golgi apparatus. MAR06584 (EC 3.1.3.67), encoded by TPTE2 or PTEN. PMID 7556092, 9367831. Closed in the default model.
- ATP + PI pool => 1-phosphatidyl-1D-myo-inositol-5-phosphate + ADP + H+ in the endoplasmic reticulum. MAR06581 (EC 2.7.1.68), encoded by PIP5K1B or PIP5K1A or PIP5KL1 or PIP5K1C. PMID 9211928, 10231032, 11493657, 10358929. Closed in the default model.
- 1-phosphatidyl-1D-myo-inositol-5-phosphate + H2O => PI pool + Pi in the endoplasmic reticulum. MAR06585 (EC 3.1.3.67), encoded by TPTE2 or PTEN. PMID 7556092, 9367831. Closed in the default model.
- 1D-myo-inositol-1,3,4,5-tetrakisphosphate + ATP => 1D-myo-inositol-1,3,4,5,6-pentakisphosphate + ADP + H+ in the nucleus. MAR08799 (EC 2.7.1.151), encoded by IPMK.
- 1D-myo-inositol-1,4,5,6-tetrakisphosphate + ATP => 1D-myo-inositol-1,3,4,5,6-pentakisphosphate + ADP + H+ in the nucleus. MAR08803 (EC 2.7.1.151), encoded by IPMK.
- ATP + D-myo-inositol-1,4,5-trisphosphate => 1D-myo-inositol-1,4,5,6-tetrakisphosphate + ADP + H+ in the nucleus. MAR08804 (EC 2.7.1.151), encoded by IPMK.
- ATP + D-myo-inositol-1,4,5-trisphosphate => 1D-myo-inositol-1,3,4,5-tetrakisphosphate + ADP + H+ in the nucleus. MAR08805 (EC 2.7.1.151), encoded by IPMK.
- H2O + phosphatidylinositol-3,4,5-trisphosphate => phosphatidylinositol-4,5-bisphosphate + Pi in the nucleus. MAR08807 (EC 3.1.3.67), encoded by PTEN.
- ATP + phosphatidylinositol-4,5-bisphosphate => ADP + H+ + phosphatidylinositol-3,4,5-trisphosphate in the nucleus. MAR08816, encoded by PIK3CB or PIK3CG or PIK3CA or PIK3CD.
- H2O + phosphatidylinositol-3,4,5-trisphosphate => 1-phosphatidyl-1D-myo-inositol-3,4-bisphosphate + Pi in the nucleus. MAR08808, encoded by INPPL1 or INPP5D.
- 1-phosphatidyl-1D-myo-inositol-3,4-bisphosphate + H2O => 1-phosphatidyl-1D-myo-inositol-4-phosphate + Pi in the nucleus. MAR08809, encoded by MTM1.
- 1-phosphatidyl-1D-myo-inositol-4-phosphate + ATP => 1-phosphatidyl-1D-myo-inositol-3,4-bisphosphate + ADP + H+ in the nucleus. MAR08819, encoded by (PIK3C2A and PIK3C2B) or PIK3C2G.
- 1-phosphatidyl-1D-myo-inositol-3,4-bisphosphate + H2O => 1-phosphatidyl-1D-myo-inositol-3-phosphate + Pi in the nucleus. MAR08810, encoded by INPP4A or INPP4B.
- 1-phosphatidyl-1D-myo-inositol-3-phosphate + H2O => PI pool + Pi in the nucleus. MAR08812, encoded by MTM1.
- ATP + PI pool => 1-phosphatidyl-1D-myo-inositol-3-phosphate + ADP + H+ in the nucleus. MAR08829, encoded by PIK3C3. Closed in the default model.
- 1-phosphatidyl-1D-myo-inositol-3-phosphate + ATP => 1-phosphatidyl-1D-myo-inositol-3,4-bisphosphate + ADP + H+ in the nucleus. MAR08814, encoded by PIP5K1B or PIP5K1A or PIP5KL1 or PIP5K1C. Closed in the default model.
- 1-phosphatidyl-1D-myo-inositol-3,4-bisphosphate + ATP => ADP + H+ + phosphatidylinositol-3,4,5-trisphosphate in the nucleus. MAR08811, encoded by PIP5K1B or PIP5K1A or PIP5KL1 or PIP5K1C. Closed in the default model.
- ATP + PI pool => 1-phosphatidyl-1D-myo-inositol-4-phosphate + ADP + H+ in the nucleus. MAR08830, encoded by PI4K2B or PI4KB or PI4K2A or PI4KA. Closed in the default model.
- 1-phosphatidyl-1D-myo-inositol-4-phosphate + H2O => PI pool + Pi in the nucleus. MAR08820, no gene assigned. Closed in the default model.
- ATP + PI pool => 1-phosphatidyl-1D-myo-inositol-5-phosphate + ADP + H+ in the nucleus. MAR08831, encoded by PIP5K1B or PIP5K1A or PIP5KL1 or PIP5K1C.
- 1-phosphatidyl-1D-myo-inositol-5-phosphate + ATP => ADP + H+ + phosphatidylinositol-4,5-bisphosphate in the nucleus. MAR08826, encoded by PIP4K2A or PIP4K2C or PIP4K2B. Closed in the default model.
- H2O + phosphatidylinositol-4,5-bisphosphate => 1-phosphatidyl-1D-myo-inositol-4-phosphate + Pi in the nucleus. MAR08817, encoded by SYNJ2 or OCRL or INPP5E or SYNJ1 or INPP5B. Closed in the default model.
- 1-phosphatidyl-1D-myo-inositol-4-phosphate + ATP => ADP + H+ + phosphatidylinositol-4,5-bisphosphate in the nucleus. MAR08821, encoded by PIP5K1B or PIP5K1A or PIP5KL1 or PIP5K1C. Closed in the default model.
- H2O + phosphatidylinositol-4,5-bisphosphate => D-myo-inositol-1,4,5-trisphosphate + H+ + 1,2-diacylglycerol-LD-PI pool in the nucleus. MAR08818 (EC 3.1.4.11), encoded by PLCB4 or PLCD4 or PLCG1 or PLCB2 or PLCE1 or PLCZ1 or PLCB3 or PLCD3 or PLCB1 or PLCD1 or PLCG2.
- 1-phosphatidyl-1D-myo-inositol-4-phosphate + H2O => 1D-myo-inositol-1,4-bisphosphate + H+ + 1,2-diacylglycerol-LD-PI pool in the nucleus. MAR08823 (EC 3.1.4.11), encoded by PLCB1.
- H2O + PI pool => H+ + inositol-1-phosphate + 1,2-diacylglycerol-LD-PI pool in the nucleus. MAR08833 (EC 3.1.4.11), encoded by PLCB1.

Subsystem: Inositol phosphate metabolism